Drug metabolism in Escherichia coli 2720900
Subsystem of AGORA2 Escherichia coli 2720900, a genome-scale metabolic model of Escherichia coli 2720900, version 2.01. It holds 185 reactions and 5 genes.

- 1-hydroxy S-ibuprofen-glucuronide + H2O => 1-hydroxy S-ibuprofen + D-glucuronate + H+ in the cytosol. 1-hydroxy S-ibuprofen beta-glucuronidase, encoded by 1116120.3.2056_56.peg.
- 1-OH-midazolam-glucuronide + H2O => 1-OH-midazolam + D-glucuronate in the cytosol. 1-OH-midazolam-glucuronide beta-glucuronidase, encoded by 1116120.3.2056_56.peg.
- 2-hydroxy-atorvastatin-acyl-glucuronide + H2O => 2-hydroxy-atorvastatin-acid / ortho-hydroxy-atorvastatin acid + D-glucuronate + H+ in the cytosol. 2-hydroxy-atorvastatin-acyl-glucuronide beta-glucuronidase, encoded by 1116120.3.2056_56.peg.
- 2-hydroxy-atorvastatin-lactone-glucuronide + H2O => 2-hydroxy-atorvastatin-lactone / ortho-hydroxy-atorvastatin lactone + D-glucuronate in the cytosol. 2-hydroxy-atorvastatin-lactone-glucuronide beta-glucuronidase, encoded by 1116120.3.2056_56.peg.
- 2-hydroxy S-ibuprofen-glucuronide + H2O => 2-hydroxy-S-ibuprofen + D-glucuronate + H+ in the cytosol. 2-hydroxy-S-ibuprofen beta-glucuronidase, encoded by 1116120.3.2056_56.peg.
- 2-Hydroxy Carbamazepine Glucuronide + H2O => 2-Hydroxycarbamazepine + D-glucuronate in the cytosol. 2-Hydroxy Carbamazepine Glucuronide beta-glucuronidase, encoded by 1116120.3.2056_56.peg.
- 2-Hydroxymetronidazole Glucuronide + H2O => 2-Hydroxymetronidazole + D-glucuronate in the cytosol. 2-Hydroxymetronidazole Glucuronide beta-glucuronidase, encoded by 1116120.3.2056_56.peg.
- 3-hydroxy S-ibuprofen-glucuronide + H2O => 3-hydroxy S-ibuprofen + D-glucuronate + H+ in the cytosol. 3-hydroxy S-ibuprofen beta-glucuronidase, encoded by 1116120.3.2056_56.peg.
- 3-Hydroxy Carbamazepine Glucuronide + H2O => 3-Hydroxycarbamazepine + D-glucuronate in the cytosol. 3-Hydroxy Carbamazepine Glucuronide beta-glucuronidase, encoded by 1116120.3.2056_56.peg.
- 3-Hydroxydesloratadine Glucuronide + H2O => 3-Hydroxydesloratadine + D-glucuronate in the cytosol. 3-Hydroxydesloratadine Glucuronide beta-glucuronidase, encoded by 1116120.3.2056_56.peg.
- 3-Hydroxy N-Desethylamiodarone Glucuronide (3-Hydroxy_MDEA_Glc) (M15) + H2O => 3-Hydroxy N-Desethylamiodarone (3-Hydroxy_MDEA) (M8) + D-glucuronate in the cytosol. 3-Hydroxy N-Desethylamiodarone Glucuronide (3-Hydroxy_MDEA_Glc) (M15) beta-glucuronidase, encoded by 1116120.3.2056_56.peg.
- 3-Hydroxymorphinan O-Glucuronide + H2O => 3-Hydroxymorphinan + D-glucuronate in the cytosol. 3-Hydroxymorphinan O-Glucuronide beta-glucuronidase, encoded by 1116120.3.2056_56.peg.
- 4-Dehydroxytempol 1-O-Glucuronide + H2O => 4-Dehydroxytempol + D-glucuronate + H+ in the cytosol. 4-Dehydroxytempol 1-O-Glucuronide beta-glucuronidase, encoded by 1116120.3.2056_56.peg.
- 4-OH-midazolam-glucuronide + H2O => 4-OH-midazolam + D-glucuronate in the cytosol. 4-OH-midazolam-glucuronide beta-glucuronidase, encoded by 1116120.3.2056_56.peg.
- 4-Hydroxydiclofenac Glucuronide + H2O => 4-Hydroxydiclofenac + D-glucuronate + H+ in the cytosol. 4-Hydroxydiclofenac Glucuronide beta-glucuronidase, encoded by 1116120.3.2056_56.peg.
- 4-Hydroxybenzyl Ketoprofen Glucuronide + H2O => 4-Hydroxybenzyl Ketoprofen + D-glucuronate + H+ in the cytosol. 4-Hydroxybenzyl Ketoprofen Glucuronide beta-glucuronidase, encoded by 1116120.3.2056_56.peg.
- 4-Hydroxy Levamisole Glucuronide + H2O => 4-Hydroxy Levamisole (M1) + D-glucuronate in the cytosol. 4-Hydroxy Levamisole Glucuronide beta-glucuronidase, encoded by 1116120.3.2056_56.peg.
- 4-Hydroxymethamphetamine Glucuronide + H2O => 4-Hydroxymethamphetamine + D-glucuronate + H+ in the cytosol. 4-Hydroxymethamphetamine Glucuronide beta-glucuronidase, encoded by 1116120.3.2056_56.peg.
- 4-Hydroxypropranolol Glucuronide + H2O => 4-Hydroxypropanolol + D-glucuronate in the cytosol. 4-Hydroxypropranolol Glucuronide beta-glucuronidase, encoded by 1116120.3.2056_56.peg.
- 4-Hydroxy Triazolam Glucuronide + H2O => 4-Hydroxytriazolam + D-glucuronate in the cytosol. 4-Hydroxy Triazolam Glucuronide beta-glucuronidase, encoded by 1116120.3.2056_56.peg.
- 4-Hydroxyvoriconazole Glucuronide + H2O => 4-Hydroxyvoriconazole + D-glucuronate + H+ in the cytosol. 4-Hydroxyvoriconazole Glucuronide beta-glucuronidase, encoded by 1116120.3.2056_56.peg.
- 5,6-Dihydro-5-fluorouracil + NADP+ <=> 5-Fluorouracil + H+ + NADPH in the cytosol. Dihydrouracil Dehydrogenase (NADP) (5,6-dihydro-fluorouracil), encoded by 1116120.3.2665_36.peg.
- 5-hydroxy-fluvastatin-glucuronide + H2O => 5-hydroxy-fluvastatin + D-glucuronate in the cytosol. 5-hydroxy-fluvastatin-glucuronide beta-glucuronidase, encoded by 1116120.3.2056_56.peg.
- 5-Hydroxy-Sulfapyridine-O-Glucuronide + H2O => 5-Hydroxy-Sulfapyridine + D-glucuronate + H+ in the cytosol. 5-Hydroxy-Sulfapyridine-O-Glucuronide beta-glucuronidase, encoded by 1116120.3.2056_56.peg.
- 6-beta-OH-gliclazide-glucuronide + H2O => 6-beta-OH-gliclazide + D-glucuronate in the cytosol. 6-beta-OH-gliclazide-glucuronide beta-glucuronidase, encoded by 1116120.3.2056_56.peg.
- 6-hydroxy-fluvastatin-glucuronide + H2O => 6-hydroxy-fluvastatin + D-glucuronate in the cytosol. 6-hydroxy-fluvastatin-glucuronide beta-glucuronidase, encoded by 1116120.3.2056_56.peg.
- 7-beta-OH-gliclazide-glucuronide + H2O => 7-beta-OH-gliclazide + D-glucuronate in the cytosol. 7-beta-OH-gliclazide beta-glucuronidase, encoded by 1116120.3.2056_56.peg.
- 7-hydroxy-Efavirenz Glucuronide + H2O => 7-hydroxy-Efavirenz + D-glucuronate + H+ in the cytosol. 7-hydroxy-Efavirenz Glucuronide beta-glucuronidase, encoded by 1116120.3.2056_56.peg.
- 8,14-Dihydroxyefavirenz Glucuronide + H2O => 8,14-Dihydroxyefavirenz + D-glucuronate + H+ in the cytosol. 8 14-Dihydroxyefavirenz Glucuronide beta-glucuronidase, encoded by 1116120.3.2056_56.peg.
- 8-hydroxy-Efavirenz Glucuronide + H2O => 8-hydroxy-Efavirenz + D-glucuronate + H+ in the cytosol. 8-hydroxy-Efavirenz Glucuronide beta-glucuronidase, encoded by 1116120.3.2056_56.peg.
- 5-Aminosalicylic Acid (Mesalamine) + Acetyl-CoA => N-Acetyl-5-Aminosalicylic Acid + CoA in the cytosol. 5-aminosalicylic acid acetylation, encoded by 1116120.3.1886_48.peg or 1116120.3.1887_48.peg.
- Acetaminophen glucuronide + H2O => acetaminophen/ paracetamol + D-glucuronate in the cytosol. Acetaminophen glucuronide beta-glucuronidase, encoded by 1116120.3.2056_56.peg.
- Acetaminophen Glucuronide + H2O => acetaminophen/ paracetamol + D-glucuronate in the cytosol. Acetaminophen Glucuronide beta-glucuronidase, encoded by 1116120.3.2056_56.peg.
- Acetyl 4-Aminobenzoylglycine Glucuronide + H2O => Acetyl 4-Aminobenzoylglycine + D-glucuronate in the cytosol. Acetyl 4-Aminobenzoylglycine Glucuronide beta-glucuronidase, encoded by 1116120.3.2056_56.peg.
- O2 [periplasm] + R788 (Fostamatinib) [periplasm] => CO2 [periplasm] + H+ [cytosol] + phosphate [cytosol] + R406 [periplasm]. Glycerone Phosphate Phosphohydrolase (Fostamatinib), periplasmatic, no gene assigned.
- 4-Hydroxyalprazolam Glucuronide + H2O => 4-Hydroxyalprazolam + D-glucuronate in the cytosol. 4-Hydroxyalprazolam Glucuronide beta-glucuronidase, encoded by 1116120.3.2056_56.peg.
- Alpha-Hydroxyalprazolam Glucuronide + H2O => Alpha-Hydroxyalprazolam + D-glucuronate in the cytosol. Alpha-Hydroxyalprazolam Glucuronide beta-glucuronidase, encoded by 1116120.3.2056_56.peg.
- Desmethylalfentanil Glucuronide (AM14 Glucuronide) + H2O => Desmethylalfentanil (AM14) + D-glucuronate + H+ in the cytosol. Desmethylalfentanil Glucuronide (AM14 Glucuronide) beta-glucuronidase, encoded by 1116120.3.2056_56.peg.
- AM1c-glucuronide (cyclosporine) + H2O => AM1c (cyclosporine) + D-glucuronate in the cytosol. AM1c-glucuronide (cyclosporine) beta-glucuronidase, encoded by 1116120.3.2056_56.peg.
- N-(4-Hydroxyphenyl)Propanamide Glucuronide (AM5 Glucuronide) + H2O => N-(4-Hydroxyphenyl)Propanamide (AM5) + D-glucuronate + H+ in the cytosol. N-(4-Hydroxyphenyl)Propanamide Glucuronide (AM5 Glucuronide) beta-glucuronidase, encoded by 1116120.3.2056_56.peg.
- Desmethylnoralfentanil Glucuronide (AM6 Glucuronide) + H2O => Desmethylnoralfentanil (AM6) + D-glucuronate + H+ in the cytosol. Desmethylnoralfentanil Glucuronide (AM6 Glucuronide) beta-glucuronidase, encoded by 1116120.3.2056_56.peg.
- Carboxylamiodarone Glucuronide (M19) + H2O => Carboxylamiodarone (M12) + D-glucuronate + H+ in the cytosol. Carboxylamiodarone Glucuronide (M19) beta-glucuronidase, encoded by 1116120.3.2056_56.peg.
- Amiodarone Glucuronide (M16) + H2O => Amiodarone + D-glucuronate + H+ in the cytosol. Amiodarone Glucuronide (M16) beta-glucuronidase, encoded by 1116120.3.2056_56.peg.
- Amantadine M6 Glucuronide + H2O => Oxidation Product Of M3 M6 + D-glucuronate in the cytosol. Amantadine M6 Glucuronide beta-glucuronidase, encoded by 1116120.3.2056_56.peg.
- 4-Aminobenzoylglycine Glucuronide + H2O => 4-Aminobenzoylglycine + D-glucuronate in the cytosol. 4-Aminobenzoylglycine Glucuronide beta-glucuronidase, encoded by 1116120.3.2056_56.peg.
- atorvastatin-acyl-glucuronide / G2 => atorvastatin-lactone + D-glucuronate in the cytosol. atorvastatin-acyl-glucuronide / G2 beta-glucuronidase, encoded by 1116120.3.2056_56.peg.
- atorvastatin-ether-glucuronide -G1 + 2 H2O => atorvastatin-acid + 2 D-glucuronate in the cytosol. atorvastatin-ether-glucuronide -G1 beta-glucuronidase, encoded by 1116120.3.2056_56.peg.
- atorvastatin-lactone-ether-glucuronide / G3 + H2O => atorvastatin-lactone + D-glucuronate in the cytosol. atorvastatin-lactone-ether-glucuronide / G3 beta-glucuronidase, encoded by 1116120.3.2056_56.peg.
- Bis-(P-Hydroxy-Phenyl)-Pyridyl-2-Methane Glucuronide + H2O => (Bis-(P-Hydroxyphenyl)-Pyridyl-2-Methane + D-glucuronate + H+ in the cytosol. Bis-(P-Hydroxy-Phenyl)-Pyridyl-2-Methane Glucuronide beta-glucuronidase, encoded by 1116120.3.2056_56.peg.
- BILR M10 + H2O => BILR 355 + D-glucuronate + H+ in the cytosol. BILR M10 beta-glucuronidase, encoded by 1116120.3.2056_56.peg.
- BILR M12 + H2O => BILR M7 + D-glucuronate + H+ in the cytosol. BILR M12 beta-glucuronidase, encoded by 1116120.3.2056_56.peg.
- BILR M15 + H2O => BILR M14 + D-glucuronate + H+ in the cytosol. BILR M15 beta-glucuronidase, encoded by 1116120.3.2056_56.peg.
- BILR M16 + H2O => BILR 355 + D-glucuronate + H+ in the cytosol. BILR M16 beta-glucuronidase, encoded by 1116120.3.2056_56.peg.
- Bosentan Glucuronide + H2O => Bosentan + D-glucuronate + H+ in the cytosol. Bosentan Glucuronide beta-glucuronidase, encoded by 1116120.3.2056_56.peg.
- Benzoic Acid Glucuronide + H2O => benzoate + D-glucuronate + H+ in the cytosol. Benzoic Acid Glucuronide beta-glucuronidase, encoded by 1116120.3.2056_56.peg.
- Chloramphenicol [periplasm] + H+ [cytosol] + NADPH [cytosol] <=> H2O [cytosol] + NADP+ [cytosol] + Nitrosochloramphenicol [periplasm]. Chloramphenicol Microbiota nitroreduction, periplasmatic, no gene assigned.
- S-carboxy ibuprofen glucuronide + H2O => S-carboxy ibuprofen + D-glucuronate + H+ in the cytosol. S-carboxy ibuprofen beta-glucuronidase, encoded by 1116120.3.2056_56.peg.
- Carbamazepine Glucuronide + H2O => Carbamazepine + D-glucuronate in the cytosol. Carbamazepine Glucuronide beta-glucuronidase, encoded by 1116120.3.2056_56.peg.
- 4 H+ [cytosol] + 0.5 O2 [cytosol] + Ubiquinol-8 [cytosol] => H2O [cytosol] + 4 H+ [periplasm] + Ubiquinone-8 [cytosol]. Cytochrome Cbb3 oxidase (Ubiquinol), periplasmatic, no gene assigned.
- CD6168 Glucuronide + H2O => CD6168 + D-glucuronate + 2 H+ in the cytosol. CD6168 Glucuronide beta-glucuronidase, encoded by 1116120.3.2056_56.peg.
- Chloramphenicol 3-Glucuronide + H2O => Chloramphenicol + D-glucuronate in the cytosol. Chloramphenicol 3-Glucuronide beta-glucuronidase, encoded by 1116120.3.2056_56.peg.
- Carboxycelecoxib Glucuronide + H2O => Carboxycelecoxib + D-glucuronate + H+ in the cytosol. Carboxycelecoxib Glucuronide beta-glucuronidase, encoded by 1116120.3.2056_56.peg.
- Celecoxib Glucuronide + H2O => Celecoxib + D-glucuronate in the cytosol. Celecoxib Glucuronide beta-glucuronidase, encoded by 1116120.3.2056_56.peg.
- Clopidogrel Acyl-Beta-D-Glucuronide + H2O => Clopidogrel Carboxylic Acid + D-glucuronate in the cytosol. Clopidogrel Acyl-Beta-D-Glucuronide beta-glucuronidase, encoded by 1116120.3.2056_56.peg.
- cerivastatin-M1-glucuronide + H2O => cerivastatin-M1 + D-glucuronate in the cytosol. cerivastatin-M1-glucuronide beta-glucuronidase, encoded by 1116120.3.2056_56.peg.
- cerivastatin-M23-glucuronide + H2O => cerivastatin-M23 + D-glucuronate in the cytosol. cerivastatin-M23-glucuronide beta-glucuronidase, encoded by 1116120.3.2056_56.peg.
- Clonazepam [periplasm] + 3 H+ [cytosol] + 3 NADPH [cytosol] <=> 7-Aminoclonazepam [periplasm] + 2 H2O [cytosol] + 3 NADP+ [cytosol]. Clonazepam Microbiota nitroreduction, periplasmatic, no gene assigned.
- Deaminated Amiodarone Glucuronide (M14) + H2O => Deaminated Amiodarone (M5) + D-glucuronate in the cytosol. Deaminated Amiodarone Glucuronide (M14) beta-glucuronidase, encoded by 1116120.3.2056_56.peg.
- Diclofenac Acyl Glucuronide + H2O => Diclofenac + D-glucuronate + H+ in the cytosol. Diclofenac Acyl Glucuronide beta-glucuronidase, encoded by 1116120.3.2056_56.peg.
- Di-N-Desethylamiodarone Glucuronide Conjugate (DDEA_Glc) + H2O => Di-N-Desethylamiodarone (DDEA) + D-glucuronate in the cytosol. Di-N-Desethylamiodarone Glucuronide Conjugate (DDEA_Glc) beta-glucuronidase, encoded by 1116120.3.2056_56.peg.
- Desmethylastemozole Glucuronide + H2O => Desmethylastemizole + D-glucuronate in the cytosol. Desmethylastemozole Glucuronide beta-glucuronidase, encoded by 1116120.3.2056_56.peg.
- Digoxin 16-Glucuronide + H2O => Digoxin + D-glucuronate + H+ in the cytosol. Digoxin 16-Glucuronide beta-glucuronidase, encoded by 1116120.3.2056_56.peg.
- Deleobuvir Glucuronide + H2O => Deleobuvir + D-glucuronate + 2 H+ in the cytosol. Deleobuvir Glucuronide beta-glucuronidase, encoded by 1116120.3.2056_56.peg.
- Donepezil Metabolite M11 + H2O => 6-O-Desmethyldonepezil + D-glucuronate in the cytosol. Donepezil Metabolite M11 beta-glucuronidase, encoded by 1116120.3.2056_56.peg.
- Donepezil Metabolite M12 + H2O => 5-O-Desmethyl Donepezil + D-glucuronate in the cytosol. Donepezil Metabolite M12 beta-glucuronidase, encoded by 1116120.3.2056_56.peg.
- Donepezil Metabolite M13 + H2O => Donepezil Metabolite M9 + D-glucuronate in the cytosol. Donepezil Metabolite M13 beta-glucuronidase, encoded by 1116120.3.2056_56.peg.
- Donepezil Metabolite M14 + H2O => Donepezil Metabolite M9 + D-glucuronate in the cytosol. Donepezil Metabolite M14 beta-glucuronidase, encoded by 1116120.3.2056_56.peg.
- Etravarine Dihydroxylated Glucuronide + H2O => Etravarine Dihydroxylated (M4, M5, M6) + D-glucuronate + H+ in the cytosol. Etravarine Dihydroxylated Glucuronide beta-glucuronidase, encoded by 1116120.3.2056_56.peg.
- Dihydroxyvoriconazole Glucuronide + H2O => Dihydroxyvoriconazole + D-glucuronate + H+ in the cytosol. Dihydroxyvoriconazole Glucuronide beta-glucuronidase, encoded by 1116120.3.2056_56.peg.
- Dextrorphan O-Glucuronide + H2O => Dextrorphan + D-glucuronate + H+ in the cytosol. Dextrorphan O-Glucuronide beta-glucuronidase, encoded by 1116120.3.2056_56.peg.
- Efavirenz Glucuronide + H2O => Efavirenz + D-glucuronate + H+ in the cytosol. Efavirenz Glucuronide beta-glucuronidase, encoded by 1116120.3.2056_56.peg.
- Eltrombopag Glucuronide (M2) + H2O => Eltrombopag + D-glucuronate + H+ in the cytosol. Eltrombopag Glucuronide (M2) beta-glucuronidase, encoded by 1116120.3.2056_56.peg.
- Eltrombopag M4 (Glucuronide Conjugate) + H2O => D-glucuronate + H+ + Sb_Y (Intermediate Of M4) in the cytosol. Eltrombopag M4 (Glucuronide Conjugate) beta-glucuronidase, encoded by 1116120.3.2056_56.peg.
- 17beta-estradiol 3-glucosiduronic acid + H2O => Estradiol c + D-glucuronate + H+ in the cytosol. Estradiol-17-glucuronide beta-glucuronidase, encoded by 1116120.3.2056_56.peg.
- 16-Glucuronide-estriol + H2O => Estriol c + D-glucuronate + H+ in the cytosol. Estriol-16-glucuronide beta-glucuronidase, encoded by 1116120.3.2056_56.peg.
- estrone 3-glucosiduronic acid + H2O => Estrone cytosol + D-glucuronate + H+ in the cytosol. Estrone-3-glucuronide beta-glucuronidase, encoded by 1116120.3.2056_56.peg.
- Ezetimibe Glucuronide + H2O => Ezetimibe + D-glucuronate in the cytosol. Ezetimibe Glucuronide beta-glucuronidase, encoded by 1116120.3.2056_56.peg.
- 5-Fluorocytosine + H2O + H+ => 5-Fluorouracil + Ammonium in the cytosol. Cytosine Deaminase (5-Fluorocytosine), encoded by 1116120.3.604.peg.
- 5-Fluorocytosine + H2O + H+ => 5-Fluorouracil + Ammonium in the periplasm. Cytosine Deaminase (5-Fluorocytosine), periplasmatic, no gene assigned.
- fluvstatin-glucuronide + H2O => fluvastatin + D-glucuronate in the cytosol. fluvstatin-glucuronide beta-glucuronidase, encoded by 1116120.3.2056_56.peg.
- des-isopropyl-dihydro-fluvastatin-tetranor-glucuronide + H2O => des-isopropyl-dihydro-fluvastatin-tetranor + D-glucuronate in the cytosol. des-isopropyl-dihydro-fluvastatin-tetranor-glucuronide beta-glucuronidase, encoded by 1116120.3.2056_56.peg.
- Galantamine Glucuronide + H2O => D-glucuronate + Galantamine in the cytosol. Galantamine Glucuronide beta-glucuronidase, encoded by 1116120.3.2056_56.peg.
- Gemfibrozil 1-O-Beta-Glucuronide + H2O => D-glucuronate + Gemfibrozil + H+ in the cytosol. Gemfibrozil 1-O-Beta-Glucuronide beta-glucuronidase, encoded by 1116120.3.2056_56.peg.
- M3 Glucuronide + H2O => D-glucuronate + Gemfibrozil M3 (Benzoic Acid Metabolite) + H+ in the cytosol. M3 Glucuronide beta-glucuronidase, encoded by 1116120.3.2056_56.peg.
- M2 Glucuronide + H2O => D-glucuronate + Gemfibrozil M2 (Benzyl Alcohol Metabolite) + H+ in the cytosol. M2 Glucuronide beta-glucuronidase, encoded by 1116120.3.2056_56.peg.
- M1 Glucuronide + H2O => D-glucuronate + Gemfibrozil M1 (4-Ring Hydroxylated Metabolite) + H+ in the cytosol. M1 Glucuronide beta-glucuronidase, encoded by 1116120.3.2056_56.peg.
- glucuronide-thiomethyl-acetaminophen conjugate + H2O => D-glucuronate + thiomethyl-conjugate-acetaminophen in the cytosol. glucuronide-thiomethyl-acetaminophen conjugate beta-glucuronidase, encoded by 1116120.3.2056_56.peg.
- ATP [cytosol] + H2O [cytosol] + potassium [periplasm] => ADP [cytosol] + H+ [periplasm] + potassium [cytosol] + phosphate [cytosol]. H+/K+ Gastric/Non-Gastric P-ATPase And ABC ATPase, periplasmatic (EC 3.6.3.10, 3.6.3.12), no gene assigned.
- H2O + Hesperetin 3,7-Diglucuronide => D-glucuronate + Hesperetin 7-O-Glucuronide (Aglycone Of Hesperidin) in the cytosol. Hesperetin 3 7-Diglucuronide beta-glucuronidase, encoded by 1116120.3.2056_56.peg.
- H2O + Hesperetin 7-O-Glucuronide (Aglycone Of Hesperidin) => D-glucuronate + Hesperetin in the cytosol. Hesperetin 7-O-Glucuronide (Aglycone Of Hesperidin) beta-glucuronidase, encoded by 1116120.3.2056_56.peg.
- H2O + Hesperetin 3,7-Diglucuronide => D-glucuronate + Hesperetin 3-O-Glucuronide (Aglycone Of Hesperidin) in the cytosol. Hesperetin 3 7-Diglucuronide beta-glucuronidase, encoded by 1116120.3.2056_56.peg.
- H2O + Hesperetin 3-O-Glucuronide (Aglycone Of Hesperidin) => D-glucuronate + Hesperetin in the cytosol. Hesperetin 3-O-Glucuronide (Aglycone Of Hesperidin) beta-glucuronidase, encoded by 1116120.3.2056_56.peg.
- H2O + Hesperetin 3-O-Glucuronide 7-Sulfate => D-glucuronate + H+ + Hesperetin 7-O-Sulfate in the cytosol. Hesperetin 3-O-Glucuronide 7-Sulfate beta-glucuronidase, encoded by 1116120.3.2056_56.peg.
- H2O + Hesperetin 7-O-Glucuronide 3-Sulfate => D-glucuronate + H+ + Hesperetin 3-O-Sulfate in the cytosol. Hesperetin 7-O-Glucuronide 3-Sulfate beta-glucuronidase, encoded by 1116120.3.2056_56.peg.
- H2O + ibuprofen acyl glucuronide => D-glucuronate + H+ + ibuprofen-S in the cytosol. ibuprofen acyl glucuronide beta-glucuronidase, encoded by 1116120.3.2056_56.peg.
- H2O + Indomethacin Glucuronide => D-glucuronate + H+ + Indomethacin in the cytosol. Indomethacin Glucuronide beta-glucuronidase, encoded by 1116120.3.2056_56.peg.
- H2O + Indanyl Glucuronide M1 => D-glucuronate + H+ + Indinavir in the cytosol. Indanyl Glucuronide M1 beta-glucuronidase, encoded by 1116120.3.2056_56.peg.
- Acetyl-CoA + Isoniazid <=> N-Acetylisoniazid + CoA in the cytosol. 5-aminosalicylic acid acetylation, encoded by 1116120.3.1886_48.peg or 1116120.3.1887_48.peg.
- H2O + Isosorbide 5-Mononitrate 2-Beta-D-Glucuronide => D-glucuronate + Isosorbide 5-Mononitrate in the cytosol. Isosorbide 5-Mononitrate 2-Beta-D-Glucuronide beta-glucuronidase, encoded by 1116120.3.2056_56.peg.
- H2O + Ketoprofen Glucuronide => D-glucuronate + H+ + Ketoprofen (2-(3-Benzoylphenyl)Propionic Acid) in the cytosol. Ketoprofen Glucuronide beta-glucuronidase, encoded by 1116120.3.2056_56.peg.
- H2O + Losartan-N1-glucuronide => D-glucuronate + H+ + Losartan in the cytosol. Losartan-N1-glucuronide beta-glucuronidase, encoded by 1116120.3.2056_56.peg.
- H2O + Losartan-M4 (glucuronide derivative) => D-glucuronate + H+ + Losartan-E3174/ losartan-M6 in the cytosol. Losartan-M4 (glucuronide derivative) beta-glucuronidase, encoded by 1116120.3.2056_56.peg.
- H2O + Losartan-N2-glucuronide / Losartan-M7 => D-glucuronate + H+ + Losartan in the cytosol. Losartan-N2-glucuronide / Losartan-M7 beta-glucuronidase, encoded by 1116120.3.2056_56.peg.
- H2O + Midazolam-Glucuronide => D-glucuronate + H+ + Midazolam in the cytosol. Midazolam-glucuronide beta-glucuronidase, encoded by 1116120.3.2056_56.peg.
- H2O + Midazolam Glucuronide => D-glucuronate + Midazolam in the cytosol. Midazolam Glucuronide beta-glucuronidase, encoded by 1116120.3.2056_56.peg.
- H2O + Misonidazole Glucuronide => D-glucuronate + Misonidazole in the cytosol. Misonidazole Glucuronide beta-glucuronidase, encoded by 1116120.3.2056_56.peg.
- H2O + Morphine 3-Glucuronide => D-glucuronate + H+ + Morphine in the cytosol. Morphine 3-Glucuronide beta-glucuronidase, encoded by 1116120.3.2056_56.peg.
- H2O + Morphine 6-Glucuronide => D-glucuronate + H+ + Morphine in the cytosol. Morphine 6-Glucuronide beta-glucuronidase, encoded by 1116120.3.2056_56.peg.
- H2O + Metronidazole Beta-D-Glucuronide => D-glucuronate + Metronidazole in the cytosol. Metronidazole Beta-D-Glucuronide beta-glucuronidase, encoded by 1116120.3.2056_56.peg.
- H2O + Nisoldipine (M5) Glucuronide => D-glucuronate + H+ + Nisoldipine (M5) in the cytosol. Nisoldipine (M5) Glucuronide beta-glucuronidase, encoded by 1116120.3.2056_56.peg.
- H2O + H+ + Norverapamil Glucuronide => D-glucuronate + Norverapamil in the cytosol. Norverapamil Glucuronide beta-glucuronidase, encoded by 1116120.3.2056_56.peg.
- Norverapamil [cytosol] => Norverapamil [periplasm]. beta-glucuronidase reaction product export Norverapamil, periplasmatic, no gene assigned.
- 3 H+ [periplasm] + 3 NADPH [cytosol] + Nitrazepam, Benzalin, Neozepam [periplasm] <=> 7-Amino Nitrozepam [periplasm] + 2 H2O [periplasm] + 3 NADP+ [cytosol]. Nitrazepam Microbiota nitroreduction, periplasmatic, no gene assigned.
- N-Hydroxylated Phenacetin Glucuronide + H2O => N-Hydroxylated Phenacetin + D-glucuronate in the cytosol. N-Hydroxylated Phenacetin Glucuronide beta-glucuronidase, encoded by 1116120.3.2056_56.peg.
- H2O + O-Desmethylepigalantamine Glucuronide => D-glucuronate + O-Desmethylepigalantamine in the cytosol. O-Desmethylepigalantamine Glucuronide beta-glucuronidase, encoded by 1116120.3.2056_56.peg.
- H2O + O-Desmethylgalantamine Glucuronide => D-glucuronate + O-Desmethylgalantamine in the cytosol. O-Desmethylgalantamine Glucuronide beta-glucuronidase, encoded by 1116120.3.2056_56.peg.
- H2O + Etravarine Monohydroxylated Glucuronide (M7) => D-glucuronate + H+ + Etravarine Monohydroxylated (M1, M2, M3) in the cytosol. Etravarine Monohydroxylated Glucuronide (M7) beta-glucuronidase, encoded by 1116120.3.2056_56.peg.
- H2O + Phenobarbital O-Glucuronide => D-glucuronate + P-Hydroxyphenobarbital in the cytosol. Phenobarbital O-Glucuronide beta-glucuronidase, encoded by 1116120.3.2056_56.peg.
- H2O + 3-(3-Hydroxyphenyl)Propionate Glucuronide => D-glucuronate + p-hydroxyphenylpropionic acid in the cytosol. 3-(3-Hydroxyphenyl)Propionate Glucuronide beta-glucuronidase, encoded by 1116120.3.2056_56.peg.
- H2O + Phenacetin Glucuronide => N-Hydroxylated Phenacetin + D-glucuronate in the cytosol. Phenacetin Glucuronide beta-glucuronidase, encoded by 1116120.3.2056_56.peg.
- H2O + Probenecid Acyl Beta-D-Glucuronide => D-glucuronate + H+ + Probenecid in the cytosol. Probenecid Acyl Beta-D-Glucuronide beta-glucuronidase, encoded by 1116120.3.2056_56.peg.
- H2O + Prontosil Glucuronide => D-glucuronate + Prontosil in the cytosol. Prontosil Glucuronide beta-glucuronidase, encoded by 1116120.3.2056_56.peg.
- H2O + Propranolol Glucuronide => D-glucuronate + Propranolol in the cytosol. Propranolol Glucuronide beta-glucuronidase, encoded by 1116120.3.2056_56.peg.
- H2O + Paroxetine Mii Glucuronide => D-glucuronate + H+ + Paroxetine Mii in the cytosol. Paroxetine Mii Glucuronide beta-glucuronidase, encoded by 1116120.3.2056_56.peg.
- H2O + Paroxetine Mi Glucuronide => D-glucuronate + H+ + Paroxetine Mi in the cytosol. Paroxetine Mi Glucuronide beta-glucuronidase, encoded by 1116120.3.2056_56.peg.
- 2 H2O + pitavastatin-glucuronide => 2 D-glucuronate + 2 H+ + pitavastatin in the cytosol. pitavastatin-glucuronide beta-glucuronidase, encoded by 1116120.3.2056_56.peg.
- H2O + pravastatin glucuronide => D-glucuronate + pravastatin in the cytosol. pravastatin glucuronide beta-glucuronidase, encoded by 1116120.3.2056_56.peg.
- H2O + Lactam N-Glucuronide Of R406 => D-glucuronate + H+ + R406 in the cytosol. Lactam N-Glucuronide Of R406 beta-glucuronidase, encoded by 1116120.3.2056_56.peg.
- H2O + Glucuronide R529 => D-glucuronate + H+ + R529 in the cytosol. Glucuronide R529 beta-glucuronidase, encoded by 1116120.3.2056_56.peg.
- H2O + regorafenib-N-ß-glucuronide => D-glucuronate + H+ + Regorafenib in the cytosol. Regorafenib-glucuronide beta-glucuronidase, encoded by 1116120.3.2056_56.peg.
- H2O + Repaglinide Acyl-Beta-D-Glucuronide => D-glucuronate + H+ + Repaglinide in the cytosol. Repaglinide Acyl-Beta-D-Glucuronide beta-glucuronidase, encoded by 1116120.3.2056_56.peg.
- H2O + SKF 104557 Carbamyl Glucuronide => CO2 + D-glucuronate + H+ + SKF 104557 (N-Despropyl Ropinirole) in the cytosol. SKF 104557 Carbamyl Glucuronide beta-glucuronidase, encoded by 1116120.3.2056_56.peg.
- H2O + SKF 96990 Glucuronide => D-glucuronate + SKF 96990 in the cytosol. SKF 96990 Glucuronide beta-glucuronidase, encoded by 1116120.3.2056_56.peg.
- H2O + SKF 89124 Glucuronide => D-glucuronate + Hydroxy Ropinirole in the cytosol. SKF 89124 Glucuronide beta-glucuronidase, encoded by 1116120.3.2056_56.peg.
- 2 H2O + rosuvastatin-glucuronide => 2 D-glucuronate + 2 H+ + rosuvastatin in the cytosol. rosuvastatin-glucuronide beta-glucuronidase, encoded by 1116120.3.2056_56.peg.
- R-6-Hydroxywarfarin Glucuronate + H2O => R-6-Hydroxywarfarin + D-glucuronate + 2 H+ in the cytosol. R-6-Hydroxywarfarin Glucuronate beta-glucuronidase, encoded by 1116120.3.2056_56.peg.
- R-7-Hydroxy Warfarin Glucuronate + H2O => R-7-Hydroxywarfarin + D-glucuronate + 2 H+ in the cytosol. R-7-Hydroxy Warfarin Glucuronate beta-glucuronidase, encoded by 1116120.3.2056_56.peg.
- R-8-Hydroxywarfarin Glucuronate + H2O => R-8-Hydroxywarfarin + D-glucuronate + 2 H+ in the cytosol. R-8-Hydroxywarfarin Glucuronate beta-glucuronidase, encoded by 1116120.3.2056_56.peg.
- H2O + SCH 488128 => Ezetimibe + D-glucuronate in the cytosol. SCH 488128 beta-glucuronidase, encoded by 1116120.3.2056_56.peg.
- H2O + SCH 57871 Glucuronide => D-glucuronate + SCH 57871 in the cytosol. SCH 57871 Glucuronide beta-glucuronidase, encoded by 1116120.3.2056_56.peg.
- 2-Demethylmenaquinol 8 [cytosol] + selenate [periplasm] => 2-Demethylmenaquinone 8 [cytosol] + H2O [periplasm] + selenite [periplasm]. Selenate reductase (2-demethylmenaquinone), periplasmatic, no gene assigned.
- Menaquinol 8 [cytosol] + selenate [periplasm] => H2O [periplasm] + Menaquinone 8 [cytosol] + selenite [periplasm]. Selenate reductase (Menaquinol), periplasmatic, no gene assigned.
- H2O + Nw 1689 Acyl Glucuronide => D-glucuronate + H+ + Nw 1689 (N-Dealkylated Safinamide) in the cytosol. Nw 1689 Acyl Glucuronide beta-glucuronidase, encoded by 1116120.3.2056_56.peg.
- H2O + Sulfathiazole Glucuronide => D-glucuronate + Sulfathiazole in the cytosol. Sulfathiazole Glucuronide beta-glucuronidase, encoded by 1116120.3.2056_56.peg.
- H2O + simvastatin-acyl-glucuronide => D-glucuronate + H+ + simvastatin dihydroxy acid form in the cytosol. simvastatin-acyl-glucuronide beta-glucuronidase, encoded by 1116120.3.2056_56.peg.
- H2O + 2-Sulfamoylacetylphenol Glucuronide => D-glucuronate + H+ + 2-Sulfamoylacetylphenol in the cytosol. 2-Sulfamoylacetylphenol Glucuronide beta-glucuronidase, encoded by 1116120.3.2056_56.peg.
- H2O + SN38 glucuronide => D-glucuronate + H+ + SN-38 in the cytosol. SN38 glucuronide beta-glucuronidase, encoded by 1116120.3.2056_56.peg.
- H2O + Sulfinpyrazone Glucuronide => D-glucuronate + Sulfinpyrazone in the cytosol. Sulfinpyrazone Glucuronide beta-glucuronidase, encoded by 1116120.3.2056_56.peg.
- H2O + Sulfinpyrazone Sulfone Glucuronide => D-glucuronate + Sulfinpyrazone Sulfone in the cytosol. Sulfinpyrazone Sulfone Glucuronide beta-glucuronidase, encoded by 1116120.3.2056_56.peg.
- H2O + Sitagliptin M3 (Ether Glucuronide Conjugate Of A Hydroxylated Derivative) => D-glucuronate + Sitagliptin in the cytosol. Sitagliptin M3 (Ether Glucuronide Conjugate Of A Hydroxylated Derivative) beta-glucuronidase, encoded by 1116120.3.2056_56.peg.
- H2O + H+ + Sitagliptin M4 (N-Carbomyl Glucuronide Conjugate) => CO2 + D-glucuronate + Sitagliptin in the cytosol. Sitagliptin M4 (N-Carbomyl Glucuronide Conjugate) beta-glucuronidase, encoded by 1116120.3.2056_56.peg.
- S-4-Hydroxywarfarin Glucuronate + H2O => S-4-Hydroxywarfarin + D-glucuronate + 2 H+ in the cytosol. S-4-Hydroxywarfarin Glucuronate beta-glucuronidase, encoded by 1116120.3.2056_56.peg.
- S-6-Hydroxywarfarin Glucuronate + H2O => S-6-Hydroxywarfarin + D-glucuronate + 2 H+ in the cytosol. S-6-Hydroxywarfarin Glucuronate beta-glucuronidase, encoded by 1116120.3.2056_56.peg.
- H2O + N-(2-Methyl-3-Chlorophenyl)-Anthranilic Acid => D-glucuronate + H+ + Tolfenamic Acid in the cytosol. N-(2-Methyl-3-Chlorophenyl)-Anthranilic Acid beta-glucuronidase, encoded by 1116120.3.2056_56.peg.
- H2O + Troglitazone Glucuronide => D-glucuronate + Troglitazone in the cytosol. Troglitazone Glucuronide beta-glucuronidase, encoded by 1116120.3.2056_56.peg.
- 2 H+ [periplasm] + NADH [cytosol] + NADP+ [cytosol] => 2 H+ [cytosol] + NAD+ [cytosol] + NADPH [cytosol]. NAD(P) transhydrogenase, periplasmatic (EC 1.6.1.1), no gene assigned.
- H2O + N-(2-Hydroxymethyl-3-Chlorophenyl)-Anthranilic Acid => D-glucuronate + H+ + Tolfenamic Acid 2 in the cytosol. N-(2-Hydroxymethyl-3-Chlorophenyl)-Anthranilic Acid beta-glucuronidase, encoded by 1116120.3.2056_56.peg.
- H2O + N-(2-Hydroxymethyl-3-Chloro-4-Hydroxyphenyl)-Anthranilic Acid => D-glucuronate + H+ + Tolfenamic Acid 2A in the cytosol. N-(2-Hydroxymethyl-3-Chloro-4-Hydroxyphenyl)-Anthranilic Acid beta-glucuronidase, encoded by 1116120.3.2056_56.peg.
- H2O + N-(2-Formyl-3-Chlorophenyl) Anthranilic Acid => D-glucuronate + H+ + Tolfenamic Acid 3 in the cytosol. N-(2-Formyl-3-Chlorophenyl) Anthranilic Acid beta-glucuronidase, encoded by 1116120.3.2056_56.peg.
- H2O + Tolfenamic Acid M4A => D-glucuronate + H+ + Tolfenamic Acid 1A in the cytosol. Tolfenamic Acid M4A beta-glucuronidase, encoded by 1116120.3.2056_56.peg.
- H2O + N-(2-Methyl-3- Chloro-4-Hydroxyphenyl)-Anthranilic Acid => D-glucuronate + H+ + Tolfenamic Acid 1A in the cytosol. N-(2-Methyl-3- Chloro-4-Hydroxyphenyl)-Anthranilic Acid beta-glucuronidase, encoded by 1116120.3.2056_56.peg.
- H2O + Tolfenamic Acid M5A => D-glucuronate + Tolfenamic Acid 1B in the cytosol. Tolfenamic Acid M5A beta-glucuronidase, encoded by 1116120.3.2056_56.peg.
- H2O + Tolfenamic Acid M5B => D-glucuronate + N-(2-Methyl-3-Chloro-5-Hydroxyphenyl)-Anthranilic Acid in the cytosol. Tolfenamic Acid M5B beta-glucuronidase, encoded by 1116120.3.2056_56.peg.
- H2O + N-(2-Methyl-3-Chloro-5-Hydroxyphenyl)-Anthranilic Acid => D-glucuronate + H+ + Tolfenamic Acid 1B in the cytosol. N-(2-Methyl-3-Chloro-5-Hydroxyphenyl)-Anthranilic Acid beta-glucuronidase, encoded by 1116120.3.2056_56.peg.
- H2O + N-(2-Carboxy-3-Chlorophenyl)-Anthranilic Acid => D-glucuronate + H+ + Tolfenamic Acid 4 in the cytosol. N-(2-Carboxy-3-Chlorophenyl)-Anthranilic Acid beta-glucuronidase, encoded by 1116120.3.2056_56.peg.
- H2O + N-(2-Methyl-3-Chloro-4-Metoxyphenyl)-Anthranilic Acid => D-glucuronate + H+ + Tolfenamic Acid 1X in the cytosol. N-(2-Methyl-3-Chloro-4-Metoxyphenyl)-Anthranilic Acid beta-glucuronidase, encoded by 1116120.3.2056_56.peg.
- H2O + Telmisartan Glucuronide => D-glucuronate + H+ + Telmisartan in the cytosol. Telmisartan Glucuronide beta-glucuronidase, encoded by 1116120.3.2056_56.peg.
- H2O + Tolcapone N-Acetyl Amino Glucuronide => D-glucuronate + Tolcapone N-Acetyl Amino Metabolite in the cytosol. Tolcapone N-Acetyl Amino Glucuronide beta-glucuronidase, encoded by 1116120.3.2056_56.peg.
- H2O + Tolcapone Amine Glucuronide => D-glucuronate + Tolcapone Amine Derivative in the cytosol. Tolcapone Amine Glucuronide beta-glucuronidase, encoded by 1116120.3.2056_56.peg.
- H2O + Tolcapone 3-Beta-D-Glucuronide => D-glucuronate + Tolcapone in the cytosol. Tolcapone 3-Beta-D-Glucuronide beta-glucuronidase, encoded by 1116120.3.2056_56.peg.
- H2O + Tempol 1-O-Glucuronide And 4-O-Glucoside => D-glucuronate + H+ + Tempol 4-O-Glucoside in the cytosol. Tempol 1-O-Glucuronide And 4-O-Glucoside beta-glucuronidase, encoded by 1116120.3.2056_56.peg.
- H2O + Tempol 4-O-Glucuronide => D-glucuronate + H+ + Tempol Hydroxylamine in the cytosol. Tempol 4-O-Glucuronide beta-glucuronidase, encoded by 1116120.3.2056_56.peg.
- H2O + thiomethyl-sulphoxide-acetaminophen-glucuronide => D-glucuronate + thiomethyl-sulphoxide-conjugate-acetaminophen in the cytosol. thiomethyl-sulphoxide-acetaminophen-glucuronide beta-glucuronidase, encoded by 1116120.3.2056_56.peg.
- 2 S-Adenosyl-L-homocysteine + Eltrombopag M3 (Glucuronide Conjugate) + 4 H+ + 2 NADH => 2 S-Adenosyl-L-methionine + D-glucuronate + 2 NAD+ + Sb-611855 (Intermediate Of M3) in the cytosol. Eltrombopag M3 (Glucuronide Conjugate) beta-glucuronidase, encoded by 1116120.3.2056_56.peg.
- S-Adenosyl-L-methionine + glucuronide-conjugate of 3-methoxy-acetaminophen + H2O => 3-methoxy-acetaminophen + S-Adenosyl-L-homocysteine + D-glucuronate + H+ in the cytosol. glucuronide-conjugate of 3-methoxy-acetaminophen beta-glucuronidase, encoded by 1116120.3.2056_56.peg.

Genes: 1116120.3.2056_56.peg, 1116120.3.2665_36.peg, 1116120.3.1886_48.peg, 1116120.3.1887_48.peg, 1116120.3.604.peg